# Cardiolipin Biosynthesis CL(i-13:0/i-13:0/i-18:0/i-16:0) (SMP0057432, PW058353)

Organism: Homo sapiens
Category: Disease

## Summary
Cardiolipin (CL) is an important component of the inner mitochondrial membrane where it constitutes about 20% of the total lipid composition. It is essential for the optimal function of numerous enzymes that are involved in mitochondrial energy metabolism. (Wikipedia) Cardiolipin biosynthesis occurs mainly in the mitochondria, but there also exists an alternative synthesis route for CDP-diacylglycerol that takes place in the endoplasmic reticulum. This second route may supplement this pathway. All membrane-localized enzymes are coloured dark green in the image. First, dihydroxyacetone phosphate (or glycerone phosphate) from glycolysis is used by the cytosolic enzyme glycerol-3-phosphate dehydrogenase [NAD(+)] to synthesize sn-glycerol 3-phosphate. Second, the mitochondrial outer membrane enzyme glycerol-3-phosphate acyltransferase esterifies an acyl-group to the sn-1 position of sn-glycerol 3-phosphate to form 1-acyl-sn-glycerol 3-phosphate (lysophosphatidic acid or LPA). Third, the enzyme 1-acyl-sn-glycerol-3-phosphate acyltransferase converts LPA into phosphatidic acid (PA or 1,2-diacyl-sn-glycerol 3-phosphate) by esterifying an acyl-group to the sn-2 position of the glycerol backbone. PA is then transferred to the inner mitochondrial membrane to continue cardiolipin synthesis. Fourth, magnesium-dependent phosphatidate cytidylyltransferase catalyzes the conversion of PA into CDP-diacylglycerol. Fifth, CDP-diacylglycerol--glycerol-3-phosphate 3-phosphatidyltransferase synthesizes phosphatidylglycerophosphate (PGP). Sixth, phosphatidylglycerophosphatase and protein-tyrosine phosphatase dephosphorylates PGP to form phosphatidylglycerol (PG). Last, cardiolipin synthase catalyzes the synthesis of cardiolipin by transferring a phosphatidyl group from a second CDP-diacylglycerol to PG. It requires a divalent metal cation cofactor. Newly synthesized cardiolipins undergo remodeling, a process carried out by the enzyme tafazzin. A mutated tafazzin gene disrupts this post-synthetic remodeling and causes Barth syndrome (BTHS), an X-linked human disease (PMID: 16973164). BTHS patients seem to lack acyl specificity and consequently, many potential cardiolipin species can exist (PMID: 16226238).

## Proteins
Phosphatidate cytidylyltransferase 2 (CDS2, O95674); Cardiolipin synthase (CRLS1, Q9UJA2); CDP-diacylglycerol--glycerol-3-phosphate 3-phosphatidyltransferase, mitochondrial (PGS1, Q32NB8); Glycerol-3-phosphate acyltransferase 1, mitochondrial (GPAM, Q9HCL2); Glycerol-3-phosphate dehydrogenase [NAD(+)], cytoplasmic (GPD1, P21695); Phosphatidylglycerophosphatase and protein-tyrosine phosphatase 1 (PTPMT1, Q8WUK0); 1-acyl-sn-glycerol-3-phosphate acyltransferase epsilon (AGPAT5, Q9NUQ2)

## Metabolites
CDP-DG(i-13:0/i-13:0); CDP-DG(i-18:0/i-16:0); CL(i-13:0/i-13:0/i-18:0/i-16:0); Coenzyme A; Cytidine monophosphate; Cytidine triphosphate; Dihydroxyacetone phosphate; Glycerol 3-phosphate; Hydrogen Ion; Isotridecanoyl-CoA; LPA(i-13:0/0:0); NAD; NADH; PA(i-13:0/i-13:0); PG(i-13:0/i-13:0); PGP(i-13:0/i-13:0); Phosphate; Pyrophosphate; Water

## Reactions and transport
1. NADH + Dihydroxyacetone phosphate + Hydrogen Ion => NAD + Glycerol 3-phosphate; catalysed by Glycerol-3-phosphate dehydrogenase [NAD(+)], cytoplasmic (GPD1)
2. Isotridecanoyl-CoA + Glycerol 3-phosphate => Coenzyme A + LPA(i-13:0/0:0); catalysed by Glycerol-3-phosphate acyltransferase 1, mitochondrial (GPAM)
3. LPA(i-13:0/0:0) + Isotridecanoyl-CoA => Coenzyme A + PA(i-13:0/i-13:0); catalysed by 1-acyl-sn-glycerol-3-phosphate acyltransferase epsilon (AGPAT5)
4. Cytidine triphosphate + PA(i-13:0/i-13:0) => CDP-DG(i-13:0/i-13:0) + Pyrophosphate; catalysed by Phosphatidate cytidylyltransferase 2 (CDS2); EC 2.7.7.41
5. CDP-DG(i-13:0/i-13:0) + Glycerol 3-phosphate => Cytidine monophosphate + PGP(i-13:0/i-13:0); catalysed by CDP-diacylglycerol--glycerol-3-phosphate 3-phosphatidyltransferase, mitochondrial (PGS1); EC 2.7.8.5
6. Water + PGP(i-13:0/i-13:0) => Phosphate + PG(i-13:0/i-13:0); catalysed by Phosphatidylglycerophosphatase and protein-tyrosine phosphatase 1 (PTPMT1)
7. CDP-DG(i-18:0/i-16:0) + PG(i-13:0/i-13:0) => Cytidine monophosphate + CL(i-13:0/i-13:0/i-18:0/i-16:0); catalysed by Cardiolipin synthase (CRLS1)

## Linked pathways
Glycolysis via Dihydroxyacetone phosphate

## References
PMID 16678169, PMID 21173190, PMID 22409430, PMID 18238778, PMID 16460752, PMID 24549054, PMID 7772607, PMID 14702039, PMID 17974005